Cardiolipin Biosynthesis CL(i-15:0/i-17:0/i-20:0/24:0) (PW478237)

Organism: Homo sapiens
Category: Metabolic

Summary
Cardiolipin (CL) is an important component of the inner mitochondrial membrane where it constitutes about 20% of the total lipid composition. It is essential for the optimal function of numerous enzymes that are involved in mitochondrial energy metabolism (Wikipedia). Cardiolipin biosynthesis occurs mainly in the mitochondria, but there also exists an alternative synthesis route for CDP-diacylglycerol that takes place in the endoplasmic reticulum. This second route may supplement this pathway. All membrane-localized enzymes are coloured dark green in the image. First, dihydroxyacetone phosphate (or glycerone phosphate) from glycolysis is used by the cytosolic enzyme glycerol-3-phosphate dehydrogenase [NAD(+)] to synthesize sn-glycerol 3-phosphate. Second, the mitochondrial outer membrane enzyme glycerol-3-phosphate acyltransferase esterifies an acyl-group to the sn-1 position of sn-glycerol 3-phosphate to form 1-acyl-sn-glycerol 3-phosphate (lysophosphatidic acid or LPA). Third, the enzyme 1-acyl-sn-glycerol-3-phosphate acyltransferase converts LPA into phosphatidic acid (PA or 1,2-diacyl-sn-glycerol 3-phosphate) by esterifying an acyl-group to the sn-2 position of the glycerol backbone. PA is then transferred to the inner mitochondrial membrane to continue cardiolipin synthesis. Fourth, magnesium-dependent phosphatidate cytidylyltransferase catalyzes the conversion of PA into CDP-diacylglycerol. Fifth, CDP-diacylglycerol--glycerol-3-phosphate 3-phosphatidyltransferase synthesizes phosphatidylglycerophosphate (PGP). Sixth, phosphatidylglycerophosphatase and protein-tyrosine phosphatase dephosphorylates PGP to form phosphatidylglycerol (PG). Last, cardiolipin synthase catalyzes the synthesis of cardiolipin by transferring a phosphatidyl group from a second CDP-diacylglycerol to PG. It requires a divalent metal cation cofactor.

Reactions among these elements
1. Dihydroxyacetone phosphate + NADH => Glycerol 3-phosphate + NAD; catalysed by Glycerol-3-phosphate dehydrogenase [NAD(+)], cytoplasmic (GPD1)
2. Isopentadecanoyl-CoA + Glycerol 3-phosphate => Coenzyme A + LysoPA(i-15:0/0:0); catalysed by Glycerol-3-phosphate acyltransferase

Proteins
Glycerol-3-phosphate dehydrogenase [NAD(+)], cytoplasmic (GPD1, P21695); 1-Acyl-sn-glycerol-3-phosphate acyltransferase epsilon (AGPAT5, Q9NUQ2); Phosphatidate cytidylyltransferase 2 (CDS2, O95674); CDP-diacylglycerol--glycerol-3-phosphate 3-phosphatidyltransferase, mitochondrial (PGS1, Q32NB8); Phosphatidylglycerophosphatase and protein-tyrosine phosphatase 1 (PTPMT1, Q8WUK0); Cardiolipin synthase (CRLS1, Q9UJA2); Glycerol-3-phosphate acyltransferase

Genes in the diagram
GPAM

Metabolites
CDP-DG(i-15:0/i-17:0); Coenzyme A; Cytidine monophosphate; Cytidine triphosphate; Dihydroxyacetone phosphate; Glycerol 3-phosphate; Hydrogen Ion; Isoheptadecanoyl-CoA; Isopentadecanoyl-CoA; LysoPA(i-15:0/0:0); NAD; NADH; PA(i-15:0/i-17:0); PG(16:0/16:0); Phosphate; Pyrophosphate; Water

References
PMID 16678169, PMID 21173190, PMID 22409430, PMID 16460752